Chloroalkane and chloroalkene degradation in Streptococcus sp. 1643
Subsystem of 2576376.3 (emmamglass/PATHGENN), a genome-scale metabolic model of Streptococcus sp. 1643. It holds 4 reactions and 3 genes.
The model file names no subsystems; reactions are grouped by the subsystem or pathway that their identifiers have in BiGG, VMH, KEGG or MetaCyc, so a group may be only a fragment of its pathway.
Gene identifiers with a prefix, such as dia:Dtpsy_1592, appear to be sequence matches in KEGG and can belong to other species.

reaction | equation | compartment | EC | gene rule | PMID
cis-1,3-Dichloropropene chlorohydrolase | cis-1,3-Dichloropropene + H2O ⇌ cis-3-Chloro-2-propene-1-ol + H+ + Cl- | cytosol | 3.8.1.5 | dia:Dtpsy_1592 | -
1,2-Dichloroethane halidohydrolase | Dutch liquid + H2O ⇌ 2-Chloroethanol + H+ + Cl- | cytosol | 3.8.1.5 | dia:Dtpsy_1592 | -
trans-1,3-Dichloropropene chlorohydrolase | trans-1,3-Dichloropropene + H2O ⇌ trans-3-Chloro-2-propene-1-ol + H+ + Cl- | cytosol | 3.8.1.5 | dia:Dtpsy_1592 | -
cis-3-Chloro-2-propene-1-ol:NAD+ oxidoreductase | NAD + cis-3-Chloro-2-propene-1-ol ⇌ cis-3-Chloroallyl aldehyde + NADH + H+ | cytosol | 1.1.1.1 | sor:SOR_0187 or ene:ENT_01630 | -

Genes: dia:Dtpsy_1592, sor:SOR_0187, ene:ENT_01630